One subsystem of Skeletal Muscle ['T3(81385)'] (ACabbia/tissueModels-distance), a genome-scale metabolic model of an organism or community that the file does not name: 18 reactions and 9 genes.
The model file names no subsystems; reactions are grouped by the subsystem or pathway that their identifiers have in BiGG, VMH, KEGG or MetaCyc, so a group may be only a fragment of its pathway.

1. acyl-CoA oxidase (hexadecanoyl-CoA), peroxisomal
   dioxygen + palmitoyl-CoA(4-) -> hydrogen peroxide + (E)-hexadec-2-enoyl-CoA(4-)  (peroxisome)
   Genes: HGNC:119

2. aldehyde dehydrogenase (pristanal, NAD)
   H2O + NAD(1-) + Pristanal c -> 2 H+ + NADH(2-) + pristanic acid  (cytoplasm)
   Genes: HGNC:403

3. carnitine dimethyl nonanoyl transferase, revsible, peroxisomal
   (R)-carnitine + 4,8 dimethylnonanoyl-CoA <-> coenzyme A(4-) + O-(4,8-dimethylnonanoyl)carnitine  (peroxisome)
   Genes: HGNC:2342 or HGNC:2366

4. acetyl-CoA C-acetyltransferase (octanoyl-CoA), peroxisomal, EC 2.3.1.16, 2.3.1.9
   3-oxodecanoyl-CoA + coenzyme A(4-) -> acetyl-CoA(4-) + octanoyl-CoA(4-)  (peroxisome)
   Genes: HGNC:82

5. carnitine O-acetyltransferase, reverse direction, peroxisomal, EC 2.3.1.7
   acetyl-CoA(4-) + (R)-carnitine <-> O-acetyl-L-carnitine + coenzyme A(4-)  (peroxisome)
   Genes: HGNC:2342

6. acetyl-CoA C-acyltransferase (decanoyl-CoA), peroxisomal, EC 2.3.1.9
   3-oxolauroyl-CoA + coenzyme A(4-) -> acetyl-CoA(4-) + decanoyl-CoA(4-)  (peroxisome)
   Genes: HGNC:82

7. acetyl-CoA C-acetyltransferase (dodecanoyl), peroxisomal, EC 2.3.1.16, 2.3.1.9
   3-oxotetradecanoyl-CoA + coenzyme A(4-) -> acetyl-CoA(4-) + lauroyl-CoA(4-)  (peroxisome)
   Genes: HGNC:82

8. acetyl-CoA acyltransferase (tetradecanoyl-CoA), peroxisomal, EC 2.3.1.155, 2.3.1.16, 2.3.1.9
   3-oxopalmitoyl-CoA(4-) + coenzyme A(4-) -> acetyl-CoA(4-) + myristoyl-CoA(4-)  (peroxisome)
   Genes: HGNC:82

9. carnitine O-acetyltransferase, endolasmic reticulum, EC 2.3.1.7
   acetyl-CoA(4-) + (R)-carnitine <-> O-acetyl-L-carnitine + coenzyme A(4-)  (endoplasmic reticulum)
   Genes: HGNC:2342

10. carnitine O-aceyltransferase, mitochondrial, EC 2.3.1.7
   O-acetyl-L-carnitine + coenzyme A(4-) <-> acetyl-CoA(4-) + (R)-carnitine  (mitochondrion)
   Genes: HGNC:2342

11. dodecenoyl-Coenzyme A delta isomerase
   trans-dodec-2-enoyl-CoA(4-) <-> cis-dodec-3-enoyl-CoA(4-)  (mitochondrion)
   Genes: HGNC:14601 or HGNC:2703

12. formyl coa hydrolase, EC 3.1.2.10
   formyl-CoA(4-) + H2O -> coenzyme A(4-) + formate + H+  (cytoplasm)

13. fatty-acid--CoA ligase (hexanoate, n-C6:0)
   ATP(4-) + coenzyme A(4-) + hexanoate -> AMP(2-) + hexanoyl-CoA(4-) + diphosphate(3-)  (cytoplasm)

14. Malonyl-CoA Decarboxylase cytoplasmic, EC 4.1.1.9
   H+ + malonyl-CoA(5-) -> acetyl-CoA(4-) + CO2  (cytoplasm)
   Genes: HGNC:7150

15. Malonyl-CoA Decarboxylase, mitochondrial, EC 4.1.1.9
   H+ + malonyl-CoA(5-) -> acetyl-CoA(4-) + CO2  (mitochondrion)
   Genes: HGNC:7150

16. Malonyl-CoA Decarboxylase peroxisomal, EC 4.1.1.9
   H+ + malonyl-CoA(5-) -> acetyl-CoA(4-) + CO2  (peroxisome)
   Genes: HGNC:7150

17. peroxisomal acyl-CoA thioesterase
   H2O + pristanoyl-CoA -> coenzyme A(4-) + H+ + pristanic acid  (peroxisome)
   Genes: HGNC:18431

18. peroxisomal acyl-CoA thioesterase
   H2O + phytanoyl-CoA(4-) -> coenzyme A(4-) + H+ + phytanate  (peroxisome)
   Genes: HGNC:18431

Genes: HGNC:82, HGNC:119, HGNC:403, HGNC:2342, HGNC:2366, HGNC:14601, HGNC:2703, HGNC:7150, HGNC:18431

Subsystem: Fatty Acid Metabolism